One subsystem of E. coli iJR904 (bioasp/meneco-pp), a genome-scale metabolic model of an organism or community that the file does not name: 14 reactions.
The model file names no subsystems; reactions are grouped by the subsystem or pathway that their identifiers have in BiGG, VMH, KEGG or MetaCyc, so a group may be only a fragment of its pathway.

- asp-L + ATP C10H12N5O13P3 <-> ADP C10H12N5O10P2 + 4-Phospho-L-aspartate in the cytosol. Aspartate kinase (EC 2.7.2.4), no gene assigned.
- L-Aspartate 4-semialdehyde + NADP+ + Phosphate <-> H+ + NADPH + 4-Phospho-L-aspartate in the cytosol. Aspartate-semialdehyde dehydrogenase (EC 1.2.1.11), no gene assigned.
- athr-L + NADP+ <-> L-2-Amino-3-oxobutanoate + H+ + NADPH in the cytosol. L-allo-threonine dehydrogenase (EC 1.1.1.381), no gene assigned.
- L-2-Amino-3-oxobutanoate + H+ -> CO2 + Aminoacetone in the cytosol. L-2-amino-3-oxobutanoate decarboxylation (spontaneous) (EC 1.1.1.381), no gene assigned.
- Aminoacetone + H+ + NADH <-> 1-Aminopropan-2-ol + NAD+ in the cytosol. Aminopropanol dehydrogenase reversible (EC 1.1.1.75, 2.3.1.37), no gene assigned.
- hom-L + NADP+ <-> H+ + NADPH + L-Aspartate 4-semialdehyde in the cytosol. Homoserine dehydrogenase (NADPH) (EC 1.1.1.3), no gene assigned.
- L-Aspartate 4-semialdehyde + Pyruvate -> 2,3-Dihydrodipicolinate + H+ + 2 H2O in the cytosol. Dihydrodipicolinate synthase, no gene assigned.
- 2,3-Dihydrodipicolinate + H+ + NADPH -> NADP+ + 2,3,4,5-Tetrahydrodipicolinate in the cytosol. Dihydrodipicolinate reductase (NADPH) (EC 1.3.1.26), no gene assigned.
- H2O + Succinyl-CoA + 2,3,4,5-Tetrahydrodipicolinate -> N-Succinyl-2-L-amino-6-oxoheptanedioate + CoA in the cytosol. Tetrahydrodipicolinate succinylase (EC 2.3.1.117), no gene assigned.
- 2-Oxoglutarate + N-Succinyl-LL-2,6-diaminoheptanedioate <-> glu-L + N-Succinyl-2-L-amino-6-oxoheptanedioate in the cytosol. Succinyldiaminopimelate transaminase (EC 2.6.1.17), no gene assigned.
- ATP C10H12N5O13P3 + hom-L -> ADP C10H12N5O10P2 + H+ + O-Phospho-L-homoserine in the cytosol. Homoserine kinase (EC 2.7.1.39), no gene assigned.
- H+ + lys-L -> CO2 + 1,5-Diaminopentane in the cytosol. Lysine decarboxylase (EC 4.1.1.18), no gene assigned.
- H2O + L-Threonine O-3-phosphate -> Phosphate + thr-L in the periplasm. Phospho-L-threonine phosphatase (periplasmic) (EC 3.1.3), no gene assigned.
- H2O + N-Succinyl-LL-2,6-diaminoheptanedioate -> Succinate + 26dap-LL in the cytosol. Succinyl-diaminopimelate desuccinylase (EC 3.5.1.18), no gene assigned.

Subsystem: Threonine and Lysine Metabolism